Coenzyme B Biosynthesis in an organism or community that the file does not name
Subsystem of iMG746 (Sami990/Methanogens), a genome-scale metabolic model of an organism or community that the file does not name. It holds 18 reactions and 10 genes.

1. alpha ketoglutarateCoA ligase (AKGCAL), EC 4.1.3
   Acetyl-CoA + 2-Oxoglutarate -> Coenzyme-A + H + trans-homoaconitate  (cytoplasm)
   Genes: Mbar_A0942 or Mbar_A2192

2. trans homoaconitate hydrolase (THACH)
   H2O + trans-homoaconitate <-> S-homocitrate  (cytoplasm)

3. S homocitrate dehydratase (SHCD)
   S-homocitrate <-> H2O + cis-homoaconitate  (cytoplasm)
   Genes: (Mbar_A0244 or Mbar_A1338 or Mbar_A2270) and (Mbar_A1961 or Mbar_A2167)

4. cis homoaconitate hydrolase (CHACH)
   H2O + cis-homoaconitate <-> threo-isohomocitrate  (cytoplasm)
   Genes: Mbar_A0714 or (Mbar_A0244 and Mbar_A1961)

5. threo isohomocitrate dehydrogenase (TIHCD)
   threo-isohomocitrate + Nicotinamide-adenine-dinucleotide -> CO2 + Nicotinamide-adenine-dinucleotide--reduced + 2-oxohexanedioic-acid  (cytoplasm)
   Genes: Mbar_A1339

6. 7 mercaptoheptanoate synthase (7MHS)
   7-oxoheptanoic-acid + L-Cysteine + H + Nicotinamide-adenine-dinucleotide--reduced -> 7-mercaptoheptanoic-acid + Nicotinamide-adenine-dinucleotide + L-Serine  (cytoplasm)

7. 7 mercaptoheptanoylthreonine synthase (7MHTS)
   7-mercaptoheptanoic-acid + ATP + L-Threonine -> 7-mercaptoheptanoylthreonine + ADP + H + Phosphate  (cytoplasm)

8. coenzyme b synthatse (COBS), EC 2.7.1.-
   7-mercaptoheptanoylthreonine + ATP -> ADP + coenzyme-b + H  (cytoplasm)
   Genes: Mbar_A0806

9. threo iso homo 2citrate dehydrogenase (TIH2CD)
   Nicotinamide-adenine-dinucleotide + -threo-iso-homo-2citrate -> CO2 + Nicotinamide-adenine-dinucleotide--reduced + 2-oxoheptanedioic-acid  (cytoplasm)
   Genes: Mbar_A1339

10. alpha ketopimelateCoA ligase (AKPCAL)
   Acetyl-CoA + H2O + 2-oxoheptanedioic-acid -> R--homo-3citrate + Coenzyme-A + H  (cytoplasm)
   Genes: Mbar_A0942 or Mbar_A2192

11. R  homo 3citrate dehydratase (RH3CD), EC 4.2.1.114
   R--homo-3citrate <-> H2O + cis-homo-3aconitate  (cytoplasm)
   Genes: Mbar_A0714 or (Mbar_A0244 and Mbar_A1961)

12. cis homo 3aconitate hydrolase (CH3ACH), EC 4.2.1.114
   H2O + cis-homo-3aconitate <-> -threo-iso-homo-3citrate  (cytoplasm)
   Genes: Mbar_A0714 or (Mbar_A0244 and Mbar_A1961)

13. threo iso homo 3citrate dehydrogenase (TIH3CD)
   Nicotinamide-adenine-dinucleotide + -threo-iso-homo-3citrate -> 2-oxooctanedioic-acid + CO2 + Nicotinamide-adenine-dinucleotide--reduced  (cytoplasm)
   Genes: Mbar_A1339

14. alpha ketosubmerateCoA ligase (AKSCAL)
   2-oxooctanedioic-acid + Acetyl-CoA + H2O -> R-Glycerate + Pimeloyl-CoA  (cytoplasm)

15. alpha ketosubmerate decarboxylase (AKSDC)
   2-oxooctanedioic-acid + H -> 7-oxoheptanoic-acid + CO2  (cytoplasm)

16. alpha ketoadipateCoA ligase (AKACAL)
   Acetyl-CoA + H2O + 2-oxohexanedioic-acid -> R--homo-2citrate + Coenzyme-A + H  (cytoplasm)
   Genes: Mbar_A0942 or Mbar_A2192

17. R  homo 2citrate dehydratase (RH2CD), EC 4.2.1.114
   R--homo-2citrate <-> cis-homo-2aconitate + H2O  (cytoplasm)
   Genes: Mbar_A0714 or (Mbar_A0244 and Mbar_A1961)

18. cis homo 2aconitate hydrolase (CH2ACH), EC 4.2.1.114
   cis-homo-2aconitate + H2O <-> -threo-iso-homo-2citrate  (cytoplasm)
   Genes: Mbar_A0714 or (Mbar_A0244 and Mbar_A1961)